Pentose Phosphate Pathway in an organism or community that the file does not name
Subsystem of CLasFL17_M13 (cristalzucsd/Liberibacter), a genome-scale metabolic model of an organism or community that the file does not name. It holds 6 reactions and 5 genes.

- NADP+ + 6-Phospho-D-gluconate → NADPH + CO2 + D-Ribulose 5-phosphate in the unknownCompartment1. Phosphogluconate dehydrogenase (EC 1.1.1.351, 1.1.1.44), encoded by VBICanLib130745_0528 or VBICanLib130745_0299.
- D-Ribulose 5-phosphate ⇌ D-Xylulose 5-phosphate in the unknownCompartment1. Ribulose 5-phosphate 3-epimerase (EC 5.1.3.1), encoded by VBICanLib130745_0917.
- Alpha-D-Ribose 5-phosphate + D-Xylulose 5-phosphate ⇌ Glyceraldehyde 3-phosphate + Sedoheptulose 7-phosphate in the unknownCompartment1. Transketolase (EC 2.2.1.1), encoded by VBICanLib130745_0591.
- Glyceraldehyde 3-phosphate + Sedoheptulose 7-phosphate ⇌ D-Erythrose 4-phosphate + D-Fructose 6-phosphate in the unknownCompartment1. Transaldolase (EC 2.2.1.2), no gene assigned.
- D-Erythrose 4-phosphate + D-Xylulose 5-phosphate ⇌ Glyceraldehyde 3-phosphate + D-Fructose 6-phosphate in the unknownCompartment1. Transketolase (EC 2.2.1.1), no gene assigned.
- Alpha-D-Ribose 5-phosphate ⇌ D-Ribulose 5-phosphate in the unknownCompartment1. Ribose-5-phosphate isomerase (EC 5.3.1.6), encoded by VBICanLib130745_1003.

Genes: VBICanLib130745_0528, VBICanLib130745_0299, VBICanLib130745_0917, VBICanLib130745_1003, VBICanLib130745_0591